One subsystem of GFM_TBhypometabat3219_SEED_model (celawson87/reverseEcology), a genome-scale metabolic model of an organism or community that the file does not name: 3 reactions and 2 genes.
The model file names no subsystems; reactions are grouped by the subsystem or pathway that their identifiers have in BiGG, VMH, KEGG or MetaCyc, so a group may be only a fragment of its pathway.

reaction | equation | compartment | EC | gene rule | PMID
chorismate:L-glutamine aminotransferase | L-Glutamine + Chorismate ⇌ ADC + L-Glutamate | cytosol_0 | 2.6.1.85 | kb|g.234901.CDS.915 | -
Tetrahydrofolate:L-glutamate gamma-ligase (ADP-forming) | ATP + Tetrahydrofolate + L-Glutamate → H+ + Phosphate + THF-L-glutamate + ADP | cytosol_0 | 6.3.2.17 | kb|g.234901.CDS.243 and kb|g.234901.CDS.243 | -
7,8-dihydropteroate:L-glutamate ligase (ADP-forming) | Dihydropteroate + ATP + L-Glutamate → H+ + Dihydrofolate + Phosphate + ADP | cytosol_0 | 6.3.2.17 | kb|g.234901.CDS.243 and kb|g.234901.CDS.243 | -

Subsystem: Folate biosynthesis